linamarin degradation in an organism or community that the file does not name
Subsystem of YL27 (AGStecher/OMM12-Resource), a genome-scale metabolic model of an organism or community that the file does not name. It holds 15 reactions and 4 genes.

- H2O + CELB => 2 beta-D-Glucose in the cytosol. cellobiose glucohydrolase (EC 3.2.1.21), encoded by QQR08785_1 or QQR08886_1 or QQR10383_1 or QQR10392_1.
- H2O + CELB => 2 D-Glucose in the cytosol. cellobiose glucohydrolase (EC 3.2.1.21), encoded by QQR08785_1 or QQR08886_1 or QQR10383_1 or QQR10392_1.
- H2O + alpha-Methyl-D-glucoside <=> D-Glucose + Methanol in the cytosol. beta-glucosidase (methyl-alpha-D-glucoside) (EC 3.2.1.21), encoded by QQR08785_1 or QQR08886_1 or QQR10383_1 or QQR10392_1.
- H2O + beta-Methylglucoside <=> D-Glucose + Methanol in the cytosol. beta-glucosidase (EC 3.2.1.21), encoded by QQR08785_1 or QQR08886_1 or QQR10383_1 or QQR10392_1.
- H2O + beta-D-Glucosyl-2-coumarinate => D-Glucose + 2-Coumarinate in the cytosol. beta-D-Glucosyl-2-coumarinate glucohydrolase (EC 3.2.1.21), encoded by QQR08785_1 or QQR08886_1 or QQR10383_1 or QQR10392_1.
- H2O + D-Glucoside => D-Glucose + ROH in the cytosol. D-Glucoside glucohydrolase (EC 3.2.1.21), encoded by QQR08785_1 or QQR08886_1 or QQR10383_1 or QQR10392_1.
- H2O + Cyanoglycoside => D-Glucose + Cyanohydrin in the cytosol. Cyanoglycoside glucohydrolase (EC 3.2.1.21), encoded by QQR08785_1 or QQR08886_1 or QQR10383_1 or QQR10392_1. KEGG R04949; MetaNetX MNXR109242.
- H2O + beta-Cellobiose => 2 beta-D-Glucose in the cytosol. cellobiose glucohydrolase (EC 3.2.1.21), encoded by QQR08785_1 or QQR08886_1 or QQR10383_1 or QQR10392_1.
- H2O + alpha-Cellobiose => 2 ALPHA-D-GLUCOSE in the cytosol. cellobiose glucohydrolase (EC 3.2.1.21), encoded by QQR08785_1 or QQR08886_1 or QQR10383_1 or QQR10392_1.
- H2O + Cyanoglycoside => beta-D-Glucose + Cyanohydrin in the cytosol. Cyanoglycoside glucohydrolase (EC 3.2.1.21), encoded by QQR08785_1 or QQR08886_1 or QQR10383_1 or QQR10392_1.
- H2O + Cyanoglycoside => Cyanohydrin + ALPHA-D-GLUCOSE in the cytosol. Cyanoglycoside glucohydrolase (EC 3.2.1.21), encoded by QQR08785_1 or QQR08886_1 or QQR10383_1 or QQR10392_1.
- H2O + beta-D-Glucosyl-2-coumarinate => beta-D-Glucose + 2-Coumarinate in the cytosol. beta-D-Glucosyl-2-coumarinate glucohydrolase (EC 3.2.1.21), encoded by QQR08785_1 or QQR08886_1 or QQR10383_1 or QQR10392_1.
- H2O + beta-D-Glucosyl-2-coumarinate => 2-Coumarinate + ALPHA-D-GLUCOSE in the cytosol. beta-D-Glucosyl-2-coumarinate glucohydrolase (EC 3.2.1.21), encoded by QQR08785_1 or QQR08886_1 or QQR10383_1 or QQR10392_1.
- H2O + Cellulose => beta-D-Glucose in the cytosol. 1,4-beta-D-Glucan glucohydrolase (EC 3.2.1.21), encoded by QQR08785_1 or QQR08886_1 or QQR10383_1 or QQR10392_1.
- 499 H2O + Cellulose-e0 => 500 D-Glucose in the extracellular space. Extracellular cellulose degradation (EC 3.2.1.21), encoded by QQR08785_1 or QQR08886_1 or QQR10383_1 or QQR10392_1.

Genes: QQR08785_1, QQR08886_1, QQR10383_1, QQR10392_1